One subsystem of 2702.492 (emmamglass/bacterialvaginosis_interactions), a genome-scale metabolic model of Gardnerella vaginalis: 4 reactions and 4 genes.
The model file names no subsystems; reactions are grouped by the subsystem or pathway that their identifiers have in BiGG, VMH, KEGG or MetaCyc, so a group may be only a fragment of its pathway.
Identifiers like gva:HMPREF0424_0623 are KEGG genes, often of other species, which seem to stand in for this genome's matching genes.

reaction | equation | compartment | EC | gene rule | PMID
ATP:propanoate phosphotransferase | Propionate + ATP <-> Propionyl phosphate + ADP | cytosol | 2.7.2.1, 2.7.2.15 | gva:HMPREF0424_0623 | -
PTAALT-RXN | Phosphate + Propionyl-CoA <-> CoA + Propionyl phosphate | cytosol | 2.3.1.-, 2.3.1.222, 2.3.1.8 | gva:HMPREF0424_0624 | -
2-Hydroxybutyrate:NAD+ oxidoreductase | 2-Hydroxybutyrate + NAD <-> NADH + H+ + 2-Oxobutyrate | cytosol | 1.1.1.27 | gva:HMPREF0424_0663 | -
2-Oxobutanoate formate lyase | 2-Oxobutyrate + CoA <-> Propionyl-CoA + Formate | cytosol | 2.3.1.-, 2.3.1.54 | gvg:HMPREF0421_20633 | -

Genes: gva:HMPREF0424_0623, gvg:HMPREF0421_20633, gva:HMPREF0424_0663, gva:HMPREF0424_0624

Subsystem: Propanoate metabolism